Path2Models BMID000000141664: D-Alanine metabolism
Organism: Ruminococcus albus (strain ATCC 27210 / DSM 20455 / JCM 14654 / NCDO 2250 / 7)
2 reactions and 2 genes.
The model assigns no subsystems; reactions are grouped by the KEGG pathway of their KEGG reaction, so a group may be only a fragment of its pathway. Arrows are two-way because the pipeline did not curate directions.

1. D-alanine:D-alanine ligase (ADP-forming), EC 6.3.2.4
   H(+) + D-alanyl-D-alanine + ADP + phosphate <=> 2 D-alanine zwitterion + ATP  (intracellular)
   Genes: Rumal_2411

2. alanine racemase, EC 5.1.1.1
   D-alanine zwitterion <=> L-alanine zwitterion  (intracellular)
   Genes: Rumal_0238